Folate Metabolism in Homo sapiens
Subsystem of SN12C_Zielinski_2017_core (PhysiCelldFBA/dfba_sbml_models), a genome-scale metabolic model of Homo sapiens. It holds 5 reactions and 6 genes.
The model file names no subsystems; reactions are grouped by the subsystem or pathway that their identifiers have in BiGG, VMH, KEGG or MetaCyc, so a group may be only a fragment of its pathway.

1. methylenetetrahydrofolate dehydrogenase (NADP) (MTHFD), EC 1.5.1.5
   5,10-Methylenetetrahydrofolate + NADP+ <-> 5,10-Methenyltetrahydrofolate + NADPH  (cytosol)
   Genes: MTHFD1

2. methenyltetrahydrofolate cyclohydrolase (MTHFC), EC 1.5.1.15, 3.5.4.9
   H2O + 5,10-Methenyltetrahydrofolate <-> 10-Formyltetrahydrofolate + H+  (cytosol)
   Genes: MTHFD1 or MTHFD2L or MTHFD2P1

3. formyltetrahydrofolate dehydrogenase (FTHFDH), EC 1.5.1.6
   10-Formyltetrahydrofolate + H2O + NADP+ -> CO2 + H+ + NADPH + 5,6,7,8-Tetrahydrofolate  (cytosol)
   Genes: ALDH1L1

4. methylenetetrahydrofolate dehydrogenase (NAD), mitochondrial (MTHFD2m), EC 1.5.1.15
   5,10-Methylenetetrahydrofolate + NAD+ -> 5,10-Methenyltetrahydrofolate + NADH  (mitochondrion)
   Genes: MTHFD2

5. methenyltetrahydrifikate cyclohydrolase, mitochondrial (MTHFCm), EC 1.5.1.15, 3.5.4.9
   H2O + 5,10-Methenyltetrahydrofolate <-> 10-Formyltetrahydrofolate + H+  (mitochondrion)
   Genes: MTHFD1L or MTHFD2